2-Oxocarboxylic acid metabolism - Paracoccus stylophorae
KEGG pathway pstl01210
Organism: Paracoccus stylophorae (Prokaryotes > Bacteria > Alphaproteobacteria > Paracoccus)
The steps and any description are KEGG's general ones. This genome's genes are matched to them by orthology.
Class: Pathway map

2-Oxocarboxylic acids, also called 2-oxo acids and alpha-keto acids, are the most elementary set of metabolites that includes pyruvate (2-oxopropanoate), 2-oxobutanoate, oxaloacetate (2-oxosuccinate) and 2-oxoglutarate. This diagram illustrates the architecture of chain extension and modification reaction modules for 2-oxocarboxylic acids. The chain extension module RM001 is a tricarboxylic pathway where acetyl-CoA derived carbon is used to extend the chain length by one. The chain modification modules RM002 (including RM032) and RM033, together with a reductive amination step (RC00006 or RC00036), generate basic and branched-chain amino acids, respectively. The modification module RM030 is used in the biosynthesis of glucosinolates, a class of plant secondary metabolites, for conversion to oxime followed by addition of thio-glucose moiety. Furthermore, the chain extension from 2-oxoadipate to 2-oxosuberate is followed by coenzyme B biosynthesis in methonogenic archaea.

Valine/isoleucine biosynthesis, pyruvate => valine / 2-oxobutanoate => isoleucine (module M00019, complete in this genome):
1. Pyruvate => (S)-2-Acetolactate. (S)-2-Acetolactate + CO2 <=> 2 Pyruvate (R00226, EC 2.2.1.6). Catalysed by acetolactate synthase I/II/III large subunit: JHW45_01255, JHW45_03920, JHW45_04945, JHW45_15770, JHW45_17530; acetolactate synthase I/III small subunit: ilvN (JHW45_04940).
2. (S)-2-Acetolactate <=> 3-Hydroxy-3-methyl-2-oxobutanoic acid (R05071, EC 1.1.1.86). Catalysed by ketol-acid reductoisomerase: ilvC (JHW45_14050).
3. 3-Hydroxy-3-methyl-2-oxobutanoic acid => (R)-2,3-Dihydroxy-3-methylbutanoate. (R)-2,3-Dihydroxy-3-methylbutanoate + NADP+ <=> 3-Hydroxy-3-methyl-2-oxobutanoic acid + NADPH + H+ (R04440, EC 1.1.1.86). Catalysed by ketol-acid reductoisomerase: ilvC.
  Alternative to steps 2-3: (S)-2-Acetolactate => (R)-2,3-Dihydroxy-3-methylbutanoate. (R)-2,3-Dihydroxy-3-methylbutanoate + NADP+ <=> (S)-2-Acetolactate + NADPH + H+ (R04439, EC 1.1.1.86). Catalysed by ketol-acid reductoisomerase: ilvC.
4. (R)-2,3-Dihydroxy-3-methylbutanoate => 3-Methyl-2-oxobutanoic acid. (R)-2,3-Dihydroxy-3-methylbutanoate <=> 3-Methyl-2-oxobutanoic acid + H2O (R04441, EC 4.2.1.9). Catalysed by dihydroxy-acid dehydratase: ilvD (JHW45_16350).
5. 3-Methyl-2-oxobutanoic acid <=> L-Valine. L-Valine + 2-Oxoglutarate <=> 3-Methyl-2-oxobutanoic acid + L-Glutamate (R01214, EC 2.6.1.42). Catalysed by branched-chain amino acid aminotransferase: JHW45_08125, JHW45_10285, JHW45_16415.
6. New starting compound: 2-Oxobutanoate => (S)-2-Aceto-2-hydroxybutanoate. Pyruvate + 2-Oxobutanoate <=> (S)-2-Aceto-2-hydroxybutanoate + CO2 (R08648, EC 2.2.1.6). Catalysed by acetolactate synthase I/II/III large subunit: JHW45_01255, JHW45_03920, JHW45_04945, JHW45_15770, JHW45_17530; acetolactate synthase I/III small subunit: ilvN.
7. (S)-2-Aceto-2-hydroxybutanoate <=> (R)-3-Hydroxy-3-methyl-2-oxopentanoate (R05069, EC 1.1.1.86). Catalysed by ketol-acid reductoisomerase: ilvC.
8. (R)-3-Hydroxy-3-methyl-2-oxopentanoate => (R)-2,3-Dihydroxy-3-methylpentanoate. (R)-2,3-Dihydroxy-3-methylpentanoate + NADP+ <=> (R)-3-Hydroxy-3-methyl-2-oxopentanoate + NADPH + H+ (R05068, EC 1.1.1.86). Catalysed by ketol-acid reductoisomerase: ilvC.
9. (R)-2,3-Dihydroxy-3-methylpentanoate => (S)-3-Methyl-2-oxopentanoic acid. (R)-2,3-Dihydroxy-3-methylpentanoate <=> (S)-3-Methyl-2-oxopentanoic acid + H2O (R05070, EC 4.2.1.9). Catalysed by dihydroxy-acid dehydratase: ilvD.
10. (S)-3-Methyl-2-oxopentanoic acid <=> L-Isoleucine. L-Isoleucine + 2-Oxoglutarate <=> (S)-3-Methyl-2-oxopentanoic acid + L-Glutamate (R02199, EC 2.6.1.42). Catalysed by branched-chain amino acid aminotransferase: JHW45_08125, JHW45_10285, JHW45_16415.

Citrate cycle, first carbon oxidation, oxaloacetate => 2-oxoglutarate (module M00010, complete in this genome):
1. Oxaloacetate + Acetyl-CoA => Citrate. Citrate + CoA <=> Acetyl-CoA + H2O + Oxaloacetate (R00351, EC 2.3.3.1). Catalysed by citrate synthase: gltA (JHW45_13810).
2. Citrate => Isocitrate. Citrate <=> cis-Aconitate + H2O (R01325, EC 4.2.1.3). Catalysed by aconitate hydratase: acnA (JHW45_05125). Then: Isocitrate <=> cis-Aconitate + H2O (R01900, EC 4.2.1.3). Catalysed by aconitate hydratase: acnA. Alternatively: Citrate <=> Isocitrate (R01324, EC 4.2.1.3). Catalysed by aconitate hydratase: acnA.
3. Isocitrate => 2-Oxoglutarate. Isocitrate + NADP+ <=> Oxalosuccinate + NADPH + H+ (R01899, EC 1.1.1.42). Catalysed by isocitrate dehydrogenase: JHW45_13410. Then: Oxalosuccinate <=> 2-Oxoglutarate + CO2 (R00268, EC 1.1.1.42). Catalysed by isocitrate dehydrogenase: JHW45_13410. Alternatively: Isocitrate + NADP+ <=> 2-Oxoglutarate + CO2 + NADPH + H+ (R00267, EC 1.1.1.42). Catalysed by isocitrate dehydrogenase: JHW45_13410.

Ornithine biosynthesis, glutamate => ornithine (module M00028, complete in this genome):
1. L-Glutamate => N-Acetyl-L-glutamate. Acetyl-CoA + L-Glutamate <=> CoA + N-Acetyl-L-glutamate (R00259, EC 2.3.1.1). Catalysed by glutamate N-acetyltransferase / amino-acid N-acetyltransferase: argJ (JHW45_14785).
2. N-Acetyl-L-glutamate => N-Acetyl-L-glutamate 5-phosphate. ATP + N-Acetyl-L-glutamate <=> ADP + N-Acetyl-L-glutamate 5-phosphate (R02649, EC 2.7.2.8). Catalysed by acetylglutamate kinase: argB (JHW45_07980).
3. N-Acetyl-L-glutamate 5-phosphate => N-Acetyl-L-glutamate 5-semialdehyde. N-Acetyl-L-glutamate 5-semialdehyde + Orthophosphate + NADP+ <=> N-Acetyl-L-glutamate 5-phosphate + NADPH + H+ (R03443, EC 1.2.1.38). Catalysed by N-acetyl-gamma-glutamyl-phosphate reductase: argC (JHW45_02805).
4. N-Acetyl-L-glutamate 5-semialdehyde => N-Acetylornithine. N-Acetylornithine + 2-Oxoglutarate <=> N-Acetyl-L-glutamate 5-semialdehyde + L-Glutamate (R02283, EC 2.6.1.11). Catalysed by acetylornithine/N-succinyldiaminopimelate aminotransferase: JHW45_15400.
5. N-Acetylornithine => L-Ornithine. N-Acetylornithine + L-Glutamate <=> L-Ornithine + N-Acetyl-L-glutamate (R02282, EC 2.3.1.35). Catalysed by glutamate N-acetyltransferase / amino-acid N-acetyltransferase: argJ.

Leucine biosynthesis, 2-oxoisovalerate => 2-oxoisocaproate (module M00432, complete in this genome):
1. 3-Methyl-2-oxobutanoic acid + Acetyl-CoA => alpha-Isopropylmalate. alpha-Isopropylmalate + CoA <=> Acetyl-CoA + 3-Methyl-2-oxobutanoic acid + H2O (R01213, EC 2.3.3.13). Catalysed by 2-isopropylmalate synthase: JHW45_13615.
2. alpha-Isopropylmalate => (2R,3S)-3-Isopropylmalate. alpha-Isopropylmalate <=> 2-Isopropylmaleate + H2O (R03968, EC 4.2.1.33). Catalysed by 3-isopropylmalate/(R)-2-methylmalate dehydratase large subunit: leuC (JHW45_02085); 3-isopropylmalate/(R)-2-methylmalate dehydratase small subunit: leuD (JHW45_02075). Then: (2R,3S)-3-Isopropylmalate <=> 2-Isopropylmaleate + H2O (R04001, EC 4.2.1.33). Catalysed by 3-isopropylmalate/(R)-2-methylmalate dehydratase large subunit: leuC; 3-isopropylmalate/(R)-2-methylmalate dehydratase small subunit: leuD.
3. (2R,3S)-3-Isopropylmalate => 4-Methyl-2-oxopentanoate. (2R,3S)-3-Isopropylmalate + NAD+ <=> (2S)-2-Isopropyl-3-oxosuccinate + NADH + H+ (R04426, EC 1.1.1.85). Catalysed by 3-isopropylmalate dehydrogenase: leuB (JHW45_17170). Then: 4-Methyl-2-oxopentanoate + CO2 <=> (2S)-2-Isopropyl-3-oxosuccinate (R01652). Non-enzymatic.

Ectoine biosynthesis, aspartate => ectoine (module M00033, complete in this genome):
1. L-Aspartate => 4-Phospho-L-aspartate. ATP + L-Aspartate <=> ADP + 4-Phospho-L-aspartate (R00480, EC 2.7.2.4). Catalysed by aspartate kinase: JHW45_09525, JHW45_12870.
2. 4-Phospho-L-aspartate => L-Aspartate 4-semialdehyde. L-Aspartate 4-semialdehyde + Orthophosphate + NADP+ <=> 4-Phospho-L-aspartate + NADPH + H+ (R02291, EC 1.2.1.11). Catalysed by aspartate-semialdehyde dehydrogenase: JHW45_17195.
3. L-Aspartate 4-semialdehyde => L-2,4-Diaminobutanoate. L-Glutamate + L-Aspartate 4-semialdehyde <=> 2-Oxoglutarate + L-2,4-Diaminobutanoate (R06977, EC 2.6.1.76). Catalysed by diaminobutyrate-2-oxoglutarate transaminase: ectB (JHW45_09515).
4. L-2,4-Diaminobutanoate => N(gamma)-Acetyldiaminobutyrate. L-2,4-Diaminobutanoate + Acetyl-CoA <=> N(gamma)-Acetyldiaminobutyrate + CoA (R06978, EC 2.3.1.178). Catalysed by L-2,4-diaminobutyric acid acetyltransferase: ectA (JHW45_09510).
5. N(gamma)-Acetyldiaminobutyrate => Ectoine. N(gamma)-Acetyldiaminobutyrate <=> H2O + Ectoine (R06979, EC 4.2.1.108). Catalysed by L-ectoine synthase: JHW45_09520.

Isoleucine biosynthesis, pyruvate => 2-oxobutanoate (module M00535, partly present):
1. Pyruvate => (R)-2-Methylmalate. Reaction R07399. No gene is listed for this step.
2. (R)-2-Methylmalate => 2-Methylmaleate. (R)-2-Methylmalate <=> 2-Methylmaleate + H2O (R03896, EC 4.2.1.35). Catalysed by 3-isopropylmalate/(R)-2-methylmalate dehydratase large subunit: leuC; 3-isopropylmalate/(R)-2-methylmalate dehydratase small subunit: leuD.
3. 2-Methylmaleate => D-erythro-3-Methylmalate. 2-Methylmaleate + H2O <=> D-erythro-3-Methylmalate (R03898, EC 4.2.1.35). Catalysed by 3-isopropylmalate/(R)-2-methylmalate dehydratase large subunit: leuC; 3-isopropylmalate/(R)-2-methylmalate dehydratase small subunit: leuD.
4. D-erythro-3-Methylmalate => 2-Oxobutanoate. 2-Oxobutanoate + CO2 + NADH + H+ <=> D-erythro-3-Methylmalate + NAD+ (R00994, EC 1.1.1.85). Catalysed by 3-isopropylmalate dehydrogenase: leuB.

Further reactions:
  Links 2-Oxoglutarate + L-Phenylalanine and L-Glutamate + Phenylpyruvate. L-Phenylalanine + 2-Oxoglutarate <=> Phenylpyruvate + L-Glutamate (R00694, EC 2.6.1.1). Catalysed by aspartate aminotransferase: JHW45_12975; aspartate aminotransferase: JHW45_14095.
  Links 2-Oxoglutarate + L-Tyrosine and L-Glutamate + 3-(4-Hydroxyphenyl)pyruvate. L-Tyrosine + 2-Oxoglutarate <=> 3-(4-Hydroxyphenyl)pyruvate + L-Glutamate (R00734, EC 2.6.1.1). Catalysed by aspartate aminotransferase: JHW45_12975; aspartate aminotransferase: JHW45_14095.
  2-Oxoglutarate => Succinyl-CoA. 2-Oxoglutarate + CoA + NAD+ <=> Succinyl-CoA + CO2 + NADH + H+ (R08549, EC 1.2.1.105). Catalysed by 2-oxoglutarate dehydrogenase E1 component: JHW45_07315; dihydrolipoyl dehydrogenase: JHW45_05455, lpdA (JHW45_06695), lpdA (JHW45_07295), lpdA (JHW45_09590); 2-oxoglutarate dehydrogenase E2 component (dihydrolipoamide succinyltransferase): odhB (JHW45_07310).
  2-Oxoadipate => Glutaryl-CoA. 2-Oxoadipate + CoA + NAD+ <=> Glutaryl-CoA + CO2 + NADH + H+ (R01933, EC 1.2.1.-). Catalysed by dihydrolipoyl dehydrogenase: JHW45_05455, lpdA; 2-oxoglutarate dehydrogenase E2 component (dihydrolipoamide succinyltransferase): odhB.
  Pyruvate => Acetyl-CoA. Pyruvate + CoA + NAD+ <=> Acetyl-CoA + CO2 + NADH + H+ (R00209, EC 1.2.1.104). Catalysed by pyruvate dehydrogenase E1 component subunit alpha: pdhA (JHW45_04700); pyruvate dehydrogenase E1 component subunit beta: JHW45_04695; pyruvate dehydrogenase E1 component: aceE (JHW45_06705); dihydrolipoyl dehydrogenase: JHW45_05455, lpdA; pyruvate dehydrogenase E2 component (dihydrolipoyllysine-residue acetyltransferase): JHW45_04690, aceF (JHW45_06700).
  3-Methyl-2-oxobutanoic acid => 2-Methylpropanoyl-CoA. 3-Methyl-2-oxobutanoic acid + CoA + NAD+ <=> 2-Methylpropanoyl-CoA + CO2 + NADH + H+ (R01210, EC 1.2.1.25). Catalysed by dihydrolipoyl dehydrogenase: JHW45_05455, lpdA.
  2-Oxobutanoate <=> (S)-2-Aminobutanoate. (S)-2-Aminobutanoate + 2-Oxoglutarate <=> 2-Oxobutanoate + L-Glutamate (R10991, EC 2.6.1.42). Catalysed by branched-chain amino acid aminotransferase: JHW45_08125, JHW45_10285, JHW45_16415.
  (S)-3-Methyl-2-oxopentanoic acid => (S)-2-Methylbutanoyl-CoA. (S)-3-Methyl-2-oxopentanoic acid + CoA + NAD+ <=> (S)-2-Methylbutanoyl-CoA + CO2 + NADH + H+ (R03171, EC 1.2.1.25). Catalysed by dihydrolipoyl dehydrogenase: JHW45_05455, lpdA.
  Oxaloacetate <=> L-Aspartate. L-Aspartate + 2-Oxoglutarate <=> Oxaloacetate + L-Glutamate (R00355, EC 2.6.1.1). Catalysed by aspartate aminotransferase: JHW45_12975; aspartate aminotransferase: JHW45_14095.
  alpha-Isopropylmalate => (2R,3S)-3-Isopropylmalate. (2R,3S)-3-Isopropylmalate <=> alpha-Isopropylmalate (R10170, EC 4.2.1.33). Catalysed by 3-isopropylmalate/(R)-2-methylmalate dehydratase large subunit: leuC; 3-isopropylmalate/(R)-2-methylmalate dehydratase small subunit: leuD.
  (2R,3S)-3-Isopropylmalate => 4-Methyl-2-oxopentanoate. (2R,3S)-3-Isopropylmalate + NAD+ <=> 4-Methyl-2-oxopentanoate + CO2 + NADH + H+ (R10052, EC 1.1.1.85). Catalysed by 3-isopropylmalate dehydrogenase: leuB.
  4-Methyl-2-oxopentanoate <=> L-Leucine. L-Leucine + 2-Oxoglutarate <=> 4-Methyl-2-oxopentanoate + L-Glutamate (R01090, EC 2.6.1.42). Catalysed by branched-chain amino acid aminotransferase: JHW45_08125, JHW45_10285, JHW45_16415.
  4-Methyl-2-oxopentanoate => 3-Methylbutanoyl-CoA. 4-Methyl-2-oxopentanoate + CoA + NAD+ <=> 3-Methylbutanoyl-CoA + CO2 + NADH + H+ (R01651, EC 1.2.1.25). Catalysed by dihydrolipoyl dehydrogenase: JHW45_05455, lpdA.
  L-Alanine <=> Pyruvate. L-Alanine + Glyoxylate <=> Pyruvate + Glycine (R00369, EC 2.6.1.44). Catalysed by alanine-glyoxylate transaminase / serine-glyoxylate transaminase / serine-pyruvate transaminase: JHW45_12720, JHW45_14585.
  2-(2'-Methylthio)ethylmalic acid <=> 3-(2'-Methylthio)ethylmalic acid (R08620, EC 4.2.1.170). Catalysed by 3-isopropylmalate/(R)-2-methylmalate dehydratase large subunit: leuC.
  Links 2-Oxo-5-methylthiopentanoic acid and Homomethionine. 2-Oxo-5-methylthiopentanoic acid + L-Amino acid <=> Homomethionine + 2-Oxo acid (R08622, EC 2.6.1.-). Catalysed by branched-chain amino acid aminotransferase: JHW45_08125, JHW45_10285, JHW45_16415.
  2-(3'-Methylthio)propylmalic acid <=> 3-(3'-Methylthio)propylmalic acid (R08624, EC 4.2.1.170). Catalysed by 3-isopropylmalate/(R)-2-methylmalate dehydratase large subunit: leuC.
  Links 2-Oxo-6-methylthiohexanoic acid and Dihomomethionine. 2-Oxo-6-methylthiohexanoic acid + L-Amino acid <=> Dihomomethionine + 2-Oxo acid (R08626, EC 2.6.1.-). Catalysed by branched-chain amino acid aminotransferase: JHW45_08125, JHW45_10285, JHW45_16415.
  2-(4'-Methylthio)butylmalic acid <=> 3-(4'-Methylthio)butylmalic acid (R08628, EC 4.2.1.170). Catalysed by 3-isopropylmalate/(R)-2-methylmalate dehydratase large subunit: leuC.
  2-(5'-Methylthio)pentylmalic acid <=> 3-(5'-Methylthio)pentylmalic acid (R08634, EC 4.2.1.170). Catalysed by 3-isopropylmalate/(R)-2-methylmalate dehydratase large subunit: leuC.
  2-(6'-Methylthio)hexylmalic acid <=> 3-(6'-Methylthio)hexylmalic acid (R08641, EC 4.2.1.170). Catalysed by 3-isopropylmalate/(R)-2-methylmalate dehydratase large subunit: leuC.
  2-(7'-Methylthio)heptylmalic acid <=> 3-(7'-Methylthio)heptylmalic acid (R08645, EC 4.2.1.170). Catalysed by 3-isopropylmalate/(R)-2-methylmalate dehydratase large subunit: leuC.

Modules complete in this genome:
  Valine/isoleucine biosynthesis, pyruvate => valine / 2-oxobutanoate => isoleucine (M00019)
  Ornithine biosynthesis, glutamate => ornithine (M00028)
  Ectoine biosynthesis, aspartate => ectoine (M00033)
  Citrate cycle, first carbon oxidation, oxaloacetate => 2-oxoglutarate (M00010)
  Citrate cycle, second carbon oxidation, 2-oxoglutarate => oxaloacetate (M00011)
  Leucine biosynthesis, 2-oxoisovalerate => 2-oxoisocaproate (M00432)
  Pyruvate oxidation, pyruvate => acetyl-CoA (M00307)

Related pathways:
  Citrate cycle (TCA cycle); Arginine biosynthesis; Alanine, aspartate and glutamate metabolism; Glycine, serine and threonine metabolism; Cysteine and methionine metabolism; Valine, leucine and isoleucine biosynthesis; Lysine biosynthesis; Lysine degradation; Pyruvate metabolism; Propanoate metabolism; Methane metabolism
